# De Novo Triacylglycerol Biosynthesis TG(14:1(9Z)/18:2(9Z,12Z)/22:5(7Z,10Z,13Z,16Z,19Z)) (SMP0088542, PW089561)

Organism: Rattus norvegicus
Category: Metabolic
Propagated by homology from PW021832

## Description
A triglyceride (TG, triacylglycerol, TAG, or triacylglyceride) is an ester derived from glycerol and three fatty acids. Triglycerides are the main constituents of body fat in humans and other animals, as well as vegetable fat. They are also present in the blood to enable the bidirectional transference of adipose fat and blood glucose from the liver, and are a major component of human skin oils (Wikipedia). De novo biosynthesis of triglycerides is also known as the phosphatidic acid pathway, and it is mainly associated with the liver and adipose tissue. All membrane-localized enzymes are coloured dark green in the image. First, dihydroxyacetone phosphate (or glycerone phosphate) from glycolysis is used by the cytosolic enzyme glycerol-3-phosphate dehydrogenase [NAD(+)] to synthesize sn-glycerol 3-phosphate. Second, the mitochondrial outer membrane enzyme glycerol-3-phosphate acyltransferase esterifies an acyl-group to the sn-1 position of sn-glycerol 3-phosphate to form 1-acyl-sn-glycerol 3-phosphate (lysophosphatidic acid or LPA). The next three steps are localized to the endoplasmic reticulum membrane. The enzyme 1-acyl-sn-glycerol-3-phosphate acyltransferase converts LPA into phosphatidic acid (1,2-diacyl-sn-glycerol 3-phosphate) by esterifying an acyl-group to the sn-2 position of the glycerol backbone. Next, magnesium-dependent phosphatidate phosphatase catalyzes the conversion of phosphatidic acid into diacylglycerol. Last, the enzyme diacylglycerol O-acyltransferase synthesizes triacylglycerol from diacylglycerol and a fatty acyl-CoA.

## Proteins
Glycerol-3-phosphate dehydrogenase [NAD(+)] (Gpd1l, D3ZAP9); Glycerol-3-phosphate acyltransferase 2, mitochondrial (Gpat2, D3ZI76); 1-acylglycerol-3-phosphate O-acyltransferase 1; Lipin 2; Diacylglycerol O-acyltransferase 1 (Dgat1, Q9ERM3)

## Metabolites
Clupanodonoyl-CoA; Coenzyme A; DG(14:1(9Z)/18:2(9Z,12Z)/0:0); Dihydroxyacetone phosphate; Glycerol 3-phosphate; Hydrogen Ion; LPA(14:1(9Z)/0:0); Linoleoyl-CoA; Myristoleoyl-CoA; NAD; NADH; PA(14:1(9Z)/18:2(9Z,12Z)); Phosphate; TG(14:1(9Z)/18:2(9Z,12Z)/22:5(7Z,10Z,13Z,16Z,19Z)); Water

## Reactions
1. NADH + Dihydroxyacetone phosphate + Hydrogen Ion => NAD + Glycerol 3-phosphate; catalyst: Glycerol-3-phosphate dehydrogenase [NAD(+)], cytoplasmic (Gpd1l)
2. Myristoleoyl-CoA + Glycerol 3-phosphate => Coenzyme A + LPA(14:1(9Z)/0:0); catalyst: Glycerol-3-phosphate acyltransferase 2, mitochondrial (Gpat2)
3. Transport: LPA(14:1(9Z)/0:0) [Mitochondrial Outer Membrane] => LPA(14:1(9Z)/0:0) [Endoplasmic Reticulum Membrane]
4. Linoleoyl-CoA + LPA(14:1(9Z)/0:0) => Coenzyme A + PA(14:1(9Z)/18:2(9Z,12Z)); catalyst: 1-acylglycerol-3-phosphate O-acyltransferase 1
5. Water + PA(14:1(9Z)/18:2(9Z,12Z)) => DG(14:1(9Z)/18:2(9Z,12Z)/0:0) + Phosphate; catalyst: Lipin 2
6. Clupanodonoyl-CoA + DG(14:1(9Z)/18:2(9Z,12Z)/0:0) => Coenzyme A + TG(14:1(9Z)/18:2(9Z,12Z)/22:5(7Z,10Z,13Z,16Z,19Z)); catalyst: Diacylglycerol O-acyltransferase (Dgat1)

## Linked pathways
Glycolysis via Dihydroxyacetone phosphate